One subsystem of TBE6-bin-05 (celawson87/reverseEcology), a genome-scale metabolic model of an organism or community that the file does not name: 7 reactions and 3 genes.
The model file names no subsystems; reactions are grouped by the subsystem or pathway that their identifiers have in BiGG, VMH, KEGG or MetaCyc, so a group may be only a fragment of its pathway.

1. 2 methylpropanoyl CoA enzyme N6 dihydrolipoyllysine S 2 methylpropanoyltransferase, EC 2.3.1.168
   Dihydrolipoamide + Isobutyryl-CoA <-> CoA + S-(2-Methylpropionyl)-dihydrolipoamide  (cytosol)
   Genes: TBE6-bin-05_CDS_2899

2. L-Isoleucine:2-oxoglutarate aminotransferase, EC 2.6.1.42
   2-Oxoglutarate + L-Isoleucine <-> L-Glutamate + 3MOP  (cytosol)
   Genes: TBE6-bin-05_CDS_2535

3. L-Valine:2-oxoglutarate aminotransferase, EC 2.6.1.42, 2.6.1.6
   2-Oxoglutarate + L-Valine <-> L-Glutamate + 3-Methyl-2-oxobutanoate  (cytosol)
   Genes: TBE6-bin-05_CDS_2535

4. L-Leucine:2-oxoglutarate aminotransferase, EC 2.6.1.42, 2.6.1.6, 2.6.1.67
   2-Oxoglutarate + L-Leucine <-> L-Glutamate + 4MOP  (cytosol)
   Genes: TBE6-bin-05_CDS_2535

5. 3 methylbutanoyl CoA enzyme N6 dihydrolipoyllysine S 3 methylbutanoyltransferase, EC 2.3.1.168
   Dihydrolipoamide + Isovaleryl-CoA <-> CoA + S-(3-Methylbutanoyl)-dihydrolipoamide-E  (cytosol)
   Genes: TBE6-bin-05_CDS_2899

6. (2S)-alpha-Leucine 2,3-aminomutase, EC 5.4.3.7
   L-Leucine <-> L-beta-Leucine  (cytosol)
   Genes: TBE6-bin-05_CDS_2353

7. S 2 methylbutanoyl CoA enzyme N6 dihydrolipoyllysine S 2 methylbutanoyltransferase, EC 2.3.1.168
   Dihydrolipoamide + 2-Methylbutyryl-CoA <-> CoA + S-(2-Methylbutanoyl)-dihydrolipoamide-E  (cytosol)
   Genes: TBE6-bin-05_CDS_2899

Subsystem: Valine, leucine and isoleucine degradation